Fatty acid synthesis in Escherichia coli TW10119
Subsystem of AGORA2 Escherichia coli TW10119, a genome-scale metabolic model of Escherichia coli TW10119, version 2.01. It holds 126 reactions and 11 genes.

1. 2-methylpropionyl-ACPmalonyl-[acyl-carrier-protein] C-acyltransferase (decarboxylating), EC 2.3.1.41
   2-methylpropionyl-ACP,isobutyryl-ACP + proton + Malonyl-[acyl-carrier protein] → 4-methyl-3-oxo-pentanoyl-ACP + acyl carrier protein + Carbon dioxide  (cytosol)
   Genes: ECTW10119_RS16785 and (ECTW10119_RS16765 or ECTW10119_RS17715 or ECTW10119_RS17720)

2. 4-methyl-3-oxo-pentanoyl-ACPNADP+ oxidoreductase, EC 1.1.1.100
   4-methyl-3-oxo-pentanoyl-ACP + proton + Nicotinamide adenine dinucleotide phosphate - reduced ⇌ 4-methyl-3-hydroxy-pentanoyl-ACP + Nicotinamide adenine dinucleotide phosphate  (cytosol)
   Genes: ECTW10119_RS17740 or ECTW10119_RS16775

3. 3-methylbutanoyl-ACPmalonyl-[acyl-carrier-protein] C-acyltransferase (decarboxylating), EC 2.3.1.41
   3-methylbutanoyl-ACP,isovaleryl-ACP + proton + Malonyl-[acyl-carrier protein] → 5-methyl-3-oxo-hexanoyl-ACP + acyl carrier protein + Carbon dioxide  (cytosol)
   Genes: ECTW10119_RS16785 and (ECTW10119_RS16765 or ECTW10119_RS17720 or ECTW10119_RS17715)

4. 5-methyl-3-oxo-hexanoyl-ACPNADP+ oxidoreductase, EC 1.1.1.100
   5-methyl-3-oxo-hexanoyl-ACP + proton + Nicotinamide adenine dinucleotide phosphate - reduced ⇌ 5-methyl-3-hydroxy-hexanoyl-ACP + Nicotinamide adenine dinucleotide phosphate  (cytosol)
   Genes: ECTW10119_RS16775 or ECTW10119_RS17740

5. 5-methyl-3-hydroxy-hexanoyl-ACP hydro-lyase, EC 4.2.1.59
   5-methyl-3-hydroxy-hexanoyl-ACP → 5-methyl-trans-hex-2-enoyl-ACP + Water  (cytosol)

6. 5-methyl-trans-hex-2-enoyl-ACPNAD+ oxidoreductase (A-specific), EC 1.3.1.9
   5-methyl-trans-hex-2-enoyl-ACP + proton + Nicotinamide adenine dinucleotide - reduced → 5-methyl-hexanoyl-ACP + Nicotinamide adenine dinucleotide  (cytosol)
   Genes: ECTW10119_RS15065

7. 5-methyl-hexanoyl-ACPmalonyl-[acyl-carrier-protein] C-acyltransferase (decarboxylating), EC 2.3.1.41
   5-methyl-hexanoyl-ACP + proton + Malonyl-[acyl-carrier protein] → 7-methyl-3-oxo-octanoyl-ACP + acyl carrier protein + Carbon dioxide  (cytosol)
   Genes: (ECTW10119_RS17715 or ECTW10119_RS17720 or ECTW10119_RS16765) and ECTW10119_RS16785

8. 7-methyl-3-oxo-octanoyl-ACPNADP+ oxidoreductase, EC 1.1.1.100
   7-methyl-3-oxo-octanoyl-ACP + proton + Nicotinamide adenine dinucleotide phosphate - reduced ⇌ 7-methyl-3-hydroxy-octanoyl-ACP + Nicotinamide adenine dinucleotide phosphate  (cytosol)
   Genes: ECTW10119_RS16775 or ECTW10119_RS17740

9. 7-methyl-3-hydroxy-octanoyl-ACP hydro-lyase, EC 4.2.1.59
   7-methyl-3-hydroxy-octanoyl-ACP → 7-methyl-trans-oct-2-enoyl-ACP + Water  (cytosol)

10. 7-methyl-trans-oct-2-enoyl-ACPNAD+ oxidoreductase (A-specific), EC 1.3.1.9
   7-methyl-trans-oct-2-enoyl-ACP + proton + Nicotinamide adenine dinucleotide - reduced → 7-methyl-octanoyl-ACP + Nicotinamide adenine dinucleotide  (cytosol)
   Genes: ECTW10119_RS15065

11. 7-methyl-octanoyl-ACPmalonyl-[acyl-carrier-protein] C-acyltransferase (decarboxylating), EC 2.3.1.41
   7-methyl-octanoyl-ACP + proton + Malonyl-[acyl-carrier protein] → 9-methyl-3-oxo-decanoyl-ACP + acyl carrier protein + Carbon dioxide  (cytosol)
   Genes: ECTW10119_RS16785 and (ECTW10119_RS17720 or ECTW10119_RS17715 or ECTW10119_RS16765)

12. 9-methyl-3-oxo-decanoyl-ACPNADP+ oxidoreductase, EC 1.1.1.100
   9-methyl-3-oxo-decanoyl-ACP + proton + Nicotinamide adenine dinucleotide phosphate - reduced ⇌ 9-methyl-3-hydroxy-decanoyl-ACP + Nicotinamide adenine dinucleotide phosphate  (cytosol)
   Genes: ECTW10119_RS16775 or ECTW10119_RS17740

13. 9-methyl-3-hydroxy-decanoyl-ACP hydro-lyase, EC 4.2.1.59
   9-methyl-3-hydroxy-decanoyl-ACP → 9-methyl-trans-dec-2-enoyl-ACP + Water  (cytosol)

14. 9-methyl-trans-dec-2-enoyl-ACPNAD+ oxidoreductase (A-specific), EC 1.3.1.9
   9-methyl-trans-dec-2-enoyl-ACP + proton + Nicotinamide adenine dinucleotide - reduced → 9-methyl-decanoyl-ACP + Nicotinamide adenine dinucleotide  (cytosol)
   Genes: ECTW10119_RS15065

15. 9-methyl-decanoyl-ACPmalonyl-[acyl-carrier-protein] C-acyltransferase (decarboxylating), EC 2.3.1.41
   9-methyl-decanoyl-ACP + proton + Malonyl-[acyl-carrier protein] → 11-methyl-3-oxo-dodecanoyl-ACP + acyl carrier protein + Carbon dioxide  (cytosol)
   Genes: ECTW10119_RS16785 and (ECTW10119_RS17720 or ECTW10119_RS17715 or ECTW10119_RS16765)

16. 11-methyl-3-oxo-dodecanoyl-ACPNADP+ oxidoreductase, EC 1.1.1.100
   11-methyl-3-oxo-dodecanoyl-ACP + proton + Nicotinamide adenine dinucleotide phosphate - reduced ⇌ 11-methyl-3-hydroxy-dodecanoyl-ACP + Nicotinamide adenine dinucleotide phosphate  (cytosol)
   Genes: ECTW10119_RS17740 or ECTW10119_RS16775

17. 11-methyl-3-hydroxy-dodecanoyl-ACP hydro-lyase, EC 4.2.1.59
   11-methyl-3-hydroxy-dodecanoyl-ACP → 11-methyl-trans-dodec-2-enoyl-ACP + Water  (cytosol)

18. 11-methyl-trans-dodec-2-enoyl-ACPNAD+ oxidoreductase (A-specific), EC 1.3.1.9
   11-methyl-trans-dodec-2-enoyl-ACP + proton + Nicotinamide adenine dinucleotide - reduced → 11-methyl-dodecanoyl-ACP + Nicotinamide adenine dinucleotide  (cytosol)
   Genes: ECTW10119_RS15065

19. 11-methyl-dodecanoyl-ACPmalonyl-[acyl-carrier-protein] C-acyltransferase (decarboxylating), EC 2.3.1.41
   11-methyl-dodecanoyl-ACP + proton + Malonyl-[acyl-carrier protein] → 13-methyl-3-oxo-tetra-decanoyl-ACP + acyl carrier protein + Carbon dioxide  (cytosol)
   Genes: ECTW10119_RS16785 and (ECTW10119_RS17715 or ECTW10119_RS17720 or ECTW10119_RS16765)

20. 13-methyl-3-oxo-tetra-decanoyl-ACPNADP+ oxidoreductase, EC 1.1.1.100
   13-methyl-3-oxo-tetra-decanoyl-ACP + proton + Nicotinamide adenine dinucleotide phosphate - reduced ⇌ 13-methyl-3-hydroxy-tetra-decanoyl-ACP + Nicotinamide adenine dinucleotide phosphate  (cytosol)
   Genes: ECTW10119_RS16775 or ECTW10119_RS17740

21. 13-methyl-3-hydroxy-tetra-decanoyl-ACP hydro-lyase, EC 4.2.1.59
   13-methyl-3-hydroxy-tetra-decanoyl-ACP → 13-methyl-trans-tetra-dec-2-enoyl-ACP + Water  (cytosol)

22. 13-methyl-trans-tetra-dec-2-enoyl-ACPNAD+ oxidoreductase (A-specific), EC 1.3.1.9
   13-methyl-trans-tetra-dec-2-enoyl-ACP + proton + Nicotinamide adenine dinucleotide - reduced → 13-methyl-tetra-decanoyl-ACP + Nicotinamide adenine dinucleotide  (cytosol)
   Genes: ECTW10119_RS15065

23. 13-methyl-tetra-decanoyl-ACPmalonyl-[acyl-carrier-protein] C-acyltransferase (decarboxylating), EC 2.3.1.41
   13-methyl-tetra-decanoyl-ACP + proton + Malonyl-[acyl-carrier protein] → 15-methyl-3-oxo-hexa-decanoyl-ACP + acyl carrier protein + Carbon dioxide  (cytosol)
   Genes: (ECTW10119_RS16765 or ECTW10119_RS17715 or ECTW10119_RS17720) and ECTW10119_RS16785

24. 15-methyl-3-oxo-hexa-decanoyl-ACPNADP+ oxidoreductase, EC 1.1.1.100
   15-methyl-3-oxo-hexa-decanoyl-ACP + proton + Nicotinamide adenine dinucleotide phosphate - reduced ⇌ 15-methyl-3-hydroxy-hexa-decanoyl-ACP + Nicotinamide adenine dinucleotide phosphate  (cytosol)
   Genes: ECTW10119_RS17740 or ECTW10119_RS16775

25. 15-methyl-3-hydroxy-hexa-decanoyl-ACP hydro-lyase, EC 4.2.1.59
   15-methyl-3-hydroxy-hexa-decanoyl-ACP → 15-methyl-trans-hexa-dec-2-enoyl-ACP + Water  (cytosol)

26. 15-methyl-trans-hexa-dec-2-enoyl-ACPNAD+ oxidoreductase (A-specific), EC 1.3.1.9
   15-methyl-trans-hexa-dec-2-enoyl-ACP + proton + Nicotinamide adenine dinucleotide - reduced → 15-methyl-hexa-decanoyl-ACP + Nicotinamide adenine dinucleotide  (cytosol)
   Genes: ECTW10119_RS15065

27. 4-methyl-3-oxo-hexanoyl-ACPmalonyl-[acyl-carrier-protein] C-acyltransferase (decarboxylating), EC 2.3.1.41
   2-methylbutanoyl-ACP,2-methylbutyryl-ACP + proton + Malonyl-[acyl-carrier protein] → 4-methyl-3-oxo-hexanoyl-ACP + acyl carrier protein + Carbon dioxide  (cytosol)
   Genes: ECTW10119_RS16785 and (ECTW10119_RS16765 or ECTW10119_RS17720 or ECTW10119_RS17715)

28. 4-methyl-3-oxo-hexanoyl-ACPNADP+ oxidoreductase, EC 1.1.1.100
   4-methyl-3-oxo-hexanoyl-ACP + proton + Nicotinamide adenine dinucleotide phosphate - reduced ⇌ 4-methyl-3-hydroxy-hexanoyl-ACP + Nicotinamide adenine dinucleotide phosphate  (cytosol)
   Genes: ECTW10119_RS16775 or ECTW10119_RS17740

29. 4-methyl-3-hydroxy-hexanoyl-ACP hydro-lyase, EC 4.2.1.59
   4-methyl-3-hydroxy-hexanoyl-ACP → 4-methyl-trans-hex-2-enoyl-ACP + Water  (cytosol)

30. 4-methyl-trans-hex-2-enoyl-ACPNAD+ oxidoreductase (A-specific), EC 1.3.1.9
   4-methyl-trans-hex-2-enoyl-ACP + proton + Nicotinamide adenine dinucleotide - reduced → 4-methyl-hexanoyl-ACP + Nicotinamide adenine dinucleotide  (cytosol)
   Genes: ECTW10119_RS15065

31. 4-methyl-hexanoyl-ACPmalonyl-[acyl-carrier-protein] C-acyltransferase (decarboxylating), EC 2.3.1.41
   4-methyl-hexanoyl-ACP + proton + Malonyl-[acyl-carrier protein] → 6-methyl-3-oxo-octanoyl-ACP + acyl carrier protein + Carbon dioxide  (cytosol)
   Genes: ECTW10119_RS16785 and (ECTW10119_RS17715 or ECTW10119_RS17720 or ECTW10119_RS16765)

32. 6-methyl-3-oxo-octanoyl-ACPNADP+ oxidoreductase, EC 1.1.1.100
   6-methyl-3-oxo-octanoyl-ACP + proton + Nicotinamide adenine dinucleotide phosphate - reduced ⇌ 6-methyl-3-hydroxy-octanoyl-ACP + Nicotinamide adenine dinucleotide phosphate  (cytosol)
   Genes: ECTW10119_RS16775 or ECTW10119_RS17740

33. 6-methyl-3-hydroxy-octanoyl-ACP hydro-lyase, EC 4.2.1.59
   6-methyl-3-hydroxy-octanoyl-ACP → 6-methyl-trans-oct-2-enoyl-ACP + Water  (cytosol)

34. 6-methyl-trans-oct-2-enoyl-ACPNAD+ oxidoreductase (A-specific), EC 1.3.1.9
   6-methyl-trans-oct-2-enoyl-ACP + proton + Nicotinamide adenine dinucleotide - reduced → 6-methyl-octanoyl-ACP + Nicotinamide adenine dinucleotide  (cytosol)
   Genes: ECTW10119_RS15065

35. 6-methyl-octanoyl-ACPmalonyl-[acyl-carrier-protein] C-acyltransferase (decarboxylating), EC 2.3.1.41
   6-methyl-octanoyl-ACP + proton + Malonyl-[acyl-carrier protein] → 8-methyl-3-oxo-decanoyl-ACP + acyl carrier protein + Carbon dioxide  (cytosol)
   Genes: (ECTW10119_RS17715 or ECTW10119_RS17720 or ECTW10119_RS16765) and ECTW10119_RS16785

36. 8-methyl-3-oxo-decanoyl-ACPNADP+ oxidoreductase, EC 1.1.1.100
   8-methyl-3-oxo-decanoyl-ACP + proton + Nicotinamide adenine dinucleotide phosphate - reduced ⇌ 8-methyl-3-hydroxy-decanoyl-ACP + Nicotinamide adenine dinucleotide phosphate  (cytosol)
   Genes: ECTW10119_RS16775 or ECTW10119_RS17740

37. 8-methyl-3-hydroxy-decanoyl-ACP hydro-lyase, EC 4.2.1.59
   8-methyl-3-hydroxy-decanoyl-ACP → 8-methyl-trans-dec-2-enoyl-ACP + Water  (cytosol)

38. 8-methyl-trans-dec-2-enoyl-ACPNAD+ oxidoreductase (A-specific), EC 1.3.1.9
   8-methyl-trans-dec-2-enoyl-ACP + proton + Nicotinamide adenine dinucleotide - reduced → 8-methyl-decanoyl-ACP + Nicotinamide adenine dinucleotide  (cytosol)
   Genes: ECTW10119_RS15065

39. 8-methyl-decanoyl-ACPmalonyl-[acyl-carrier-protein] C-acyltransferase (decarboxylating), EC 2.3.1.41
   8-methyl-decanoyl-ACP + proton + Malonyl-[acyl-carrier protein] → 10-methyl-3-oxo-dodecanoyl-ACP + acyl carrier protein + Carbon dioxide  (cytosol)
   Genes: (ECTW10119_RS17715 or ECTW10119_RS17720 or ECTW10119_RS16765) and ECTW10119_RS16785

40. 10-methyl-3-oxo-dodecanoyl-ACPNADP+ oxidoreductase, EC 1.1.1.100
   10-methyl-3-oxo-dodecanoyl-ACP + proton + Nicotinamide adenine dinucleotide phosphate - reduced ⇌ 10-methyl-3-hydroxy-dodecanoyl-ACP + Nicotinamide adenine dinucleotide phosphate  (cytosol)
   Genes: ECTW10119_RS17740 or ECTW10119_RS16775

41. 10-methyl-3-hydroxy-dodecanoyl-ACP hydro-lyase, EC 4.2.1.59
   10-methyl-3-hydroxy-dodecanoyl-ACP → 10-methyl-trans-dodec-2-enoyl-ACP + Water  (cytosol)

42. 10-methyl-trans-dodec-2-enoyl-ACPNAD+ oxidoreductase (A-specific), EC 1.3.1.9
   10-methyl-trans-dodec-2-enoyl-ACP + proton + Nicotinamide adenine dinucleotide - reduced → 10-methyl-dodecanoyl-ACP + Nicotinamide adenine dinucleotide  (cytosol)
   Genes: ECTW10119_RS15065

43. 10-methyl-dodecanoyl-ACPmalonyl-[acyl-carrier-protein] C-acyltransferase (decarboxylating), EC 2.3.1.41
   10-methyl-dodecanoyl-ACP + proton + Malonyl-[acyl-carrier protein] → 12-methyl-3-oxo-tetra-decanoyl-ACP + acyl carrier protein + Carbon dioxide  (cytosol)
   Genes: ECTW10119_RS16785 and (ECTW10119_RS16765 or ECTW10119_RS17720 or ECTW10119_RS17715)

44. 12-methyl-3-oxo-tetra-decanoyl-ACPNADP+ oxidoreductase, EC 1.1.1.100
   12-methyl-3-oxo-tetra-decanoyl-ACP + proton + Nicotinamide adenine dinucleotide phosphate - reduced ⇌ 12-methyl-3-hydroxy-tetra-decanoyl-ACP + Nicotinamide adenine dinucleotide phosphate  (cytosol)
   Genes: ECTW10119_RS16775 or ECTW10119_RS17740

45. 12-methyl-3-hydroxy-tetra-decanoyl-ACP hydro-lyase, EC 4.2.1.59
   12-methyl-3-hydroxy-tetra-decanoyl-ACP → 12-methyl-trans-tetra-dec-2-enoyl-ACP + Water  (cytosol)

46. 12-methyl-trans-tetra-dec-2-enoyl-ACPNAD+ oxidoreductase (A-specific), EC 1.3.1.9
   12-methyl-trans-tetra-dec-2-enoyl-ACP + proton + Nicotinamide adenine dinucleotide - reduced → 12-methyl-tetra-decanoyl-ACP + Nicotinamide adenine dinucleotide  (cytosol)
   Genes: ECTW10119_RS15065

47. 12-methyl-tetra-decanoyl-ACPmalonyl-[acyl-carrier-protein] C-acyltransferase (decarboxylating), EC 2.3.1.41
   12-methyl-tetra-decanoyl-ACP + proton + Malonyl-[acyl-carrier protein] → 14-methyl-3-oxo-hexa-decanoyl-ACP + acyl carrier protein + Carbon dioxide  (cytosol)
   Genes: ECTW10119_RS16785 and (ECTW10119_RS16765 or ECTW10119_RS17715 or ECTW10119_RS17720)

48. 14-methyl-3-oxo-hexa-decanoyl-ACPNADP+ oxidoreductase, EC 1.1.1.100
   14-methyl-3-oxo-hexa-decanoyl-ACP + proton + Nicotinamide adenine dinucleotide phosphate - reduced ⇌ 14-methyl-3-hydroxy-hexa-decanoyl-ACP + Nicotinamide adenine dinucleotide phosphate  (cytosol)
   Genes: ECTW10119_RS16775 or ECTW10119_RS17740

49. 14-methyl-3-hydroxy-hexa-decanoyl-ACP hydro-lyase, EC 4.2.1.59
   14-methyl-3-hydroxy-hexa-decanoyl-ACP → 14-methyl-trans-hexa-dec-2-enoyl-ACP + Water  (cytosol)

50. 14-methyl-trans-hexa-dec-2-enoyl-ACPNAD+ oxidoreductase (A-specific), EC 1.3.1.9
   14-methyl-trans-hexa-dec-2-enoyl-ACP + proton + Nicotinamide adenine dinucleotide - reduced → 14-methyl-hexa-decanoyl-ACP + Nicotinamide adenine dinucleotide  (cytosol)
   Genes: ECTW10119_RS15065

51. 10-methyl-trans-undec-2-enoyl-ACPNAD+ oxidoreductase (A-specific), EC 1.3.1.9
   10-methyl-trans-undec-2-enoyl-ACP + proton + Nicotinamide adenine dinucleotide - reduced → 10-methyl-undecanoyl-ACP + Nicotinamide adenine dinucleotide  (cytosol)
   Genes: ECTW10119_RS15065

52. 10-methyl-undecanoyl-ACPmalonyl-[acyl-carrier-protein] C-acyltransferase (decarboxylating), EC 2.3.1.41
   10-methyl-undecanoyl-ACP + proton + Malonyl-[acyl-carrier protein] → 12-methyl-3-oxo-tridecanoyl-ACP + acyl carrier protein + Carbon dioxide  (cytosol)
   Genes: (ECTW10119_RS17715 or ECTW10119_RS17720 or ECTW10119_RS16765) and ECTW10119_RS16785

53. 12-methyl-3-oxo-tridecanoyl-ACPNADP+ oxidoreductase, EC 1.1.1.100
   12-methyl-3-oxo-tridecanoyl-ACP + proton + Nicotinamide adenine dinucleotide phosphate - reduced ⇌ 12-methyl-3-hydroxy-tridecanoyl-ACP + Nicotinamide adenine dinucleotide phosphate  (cytosol)
   Genes: ECTW10119_RS17740 or ECTW10119_RS16775

54. 12-methyl-trans-tridec-2-enoyl-ACPNAD+ oxidoreductase (A-specific), EC 1.3.1.9
   12-methyl-trans-tridec-2-enoyl-ACP + proton + Nicotinamide adenine dinucleotide - reduced → 12-methyl-tridecanoyl-ACP + Nicotinamide adenine dinucleotide  (cytosol)
   Genes: ECTW10119_RS15065

55. 12-methyl-tridecanoyl-ACPmalonyl-[acyl-carrier-protein] C-acyltransferase (decarboxylating), EC 2.3.1.41
   12-methyl-tridecanoyl-ACP + proton + Malonyl-[acyl-carrier protein] → 14-methyl-3-oxo-pentadecanoyl-ACP + acyl carrier protein + Carbon dioxide  (cytosol)
   Genes: (ECTW10119_RS17715 or ECTW10119_RS17720 or ECTW10119_RS16765) and ECTW10119_RS16785

56. 14-methyl-3-oxo-pentadecanoyl-ACPNADP+ oxidoreductase, EC 1.1.1.100
   14-methyl-3-oxo-pentadecanoyl-ACP + proton + Nicotinamide adenine dinucleotide phosphate - reduced ⇌ 14-methyl-3-hydroxy-pentadecanoyl-ACP + Nicotinamide adenine dinucleotide phosphate  (cytosol)
   Genes: ECTW10119_RS16775 or ECTW10119_RS17740

57. 14-methyl-trans-pentadec-2-enoyl-ACPNAD+ oxidoreductase (A-specific), EC 1.3.1.9
   14-methyl-trans-pentadec-2-enoyl-ACP + proton + Nicotinamide adenine dinucleotide - reduced → 14-methyl-pentadecanoyl-ACP + Nicotinamide adenine dinucleotide  (cytosol)
   Genes: ECTW10119_RS15065

58. 4-methyl-trans-pent-2-enoyl-ACPNAD+ oxidoreductase (A-specific), EC 1.3.1.9
   4-methyl-trans-pent-2-enoyl-ACP + proton + Nicotinamide adenine dinucleotide - reduced → 4-methyl-pentanoyl-ACP + Nicotinamide adenine dinucleotide  (cytosol)
   Genes: ECTW10119_RS15065

59. 4-methyl-pentanoyl-ACPmalonyl-[acyl-carrier-protein] C-acyltransferase (decarboxylating), EC 2.3.1.41
   4-methyl-pentanoyl-ACP + proton + Malonyl-[acyl-carrier protein] → 6-methyl-3-oxo-heptanoyl-ACP + acyl carrier protein + Carbon dioxide  (cytosol)
   Genes: ECTW10119_RS16785 and (ECTW10119_RS17720 or ECTW10119_RS17715 or ECTW10119_RS16765)

60. 6-methyl-3-oxo-heptanoyl-ACPNADP+ oxidoreductase, EC 1.1.1.100
   6-methyl-3-oxo-heptanoyl-ACP + proton + Nicotinamide adenine dinucleotide phosphate - reduced ⇌ 6-methyl-3-hydroxy-heptanoyl-ACP + Nicotinamide adenine dinucleotide phosphate  (cytosol)
   Genes: ECTW10119_RS17740 or ECTW10119_RS16775

61. 6-methyl-trans-hept-2-enoyl-ACPNAD+ oxidoreductase (A-specific), EC 1.3.1.9
   6-methyl-trans-hept-2-enoyl-ACP + proton + Nicotinamide adenine dinucleotide - reduced → 6-methyl-heptanoyl-ACP + Nicotinamide adenine dinucleotide  (cytosol)
   Genes: ECTW10119_RS15065

62. 6-methyl-heptanoyl-ACPmalonyl-[acyl-carrier-protein] C-acyltransferase (decarboxylating), EC 2.3.1.41
   6-methyl-heptanoyl-ACP + proton + Malonyl-[acyl-carrier protein] → 8-methyl-3-oxo-nonanoyl-ACP + acyl carrier protein + Carbon dioxide  (cytosol)
   Genes: (ECTW10119_RS17715 or ECTW10119_RS17720 or ECTW10119_RS16765) and ECTW10119_RS16785

63. 8-methyl-3-oxo-nonanoyl-ACPNADP+ oxidoreductase, EC 1.1.1.100
   8-methyl-3-oxo-nonanoyl-ACP + proton + Nicotinamide adenine dinucleotide phosphate - reduced ⇌ 8-methyl-3-hydroxy-nonanoyl-ACP + Nicotinamide adenine dinucleotide phosphate  (cytosol)
   Genes: ECTW10119_RS16775 or ECTW10119_RS17740

64. 8-methyl-trans-non-2-enoyl-ACPNAD+ oxidoreductase (A-specific), EC 1.3.1.9
   8-methyl-trans-non-2-enoyl-ACP + proton + Nicotinamide adenine dinucleotide - reduced → 8-methyl-nonanoyl-ACP + Nicotinamide adenine dinucleotide  (cytosol)
   Genes: ECTW10119_RS15065

65. 8-methyl-nonanoyl-ACPmalonyl-[acyl-carrier-protein] C-acyltransferase (decarboxylating), EC 2.3.1.41
   8-methyl-nonanoyl-ACP + proton + Malonyl-[acyl-carrier protein] → 10-methyl-3-oxo-undecanoyl-ACP + acyl carrier protein + Carbon dioxide  (cytosol)
   Genes: (ECTW10119_RS17720 or ECTW10119_RS17715 or ECTW10119_RS16765) and ECTW10119_RS16785

66. 10-methyl-3-oxo-undecanoyl-ACPNADP+ oxidoreductase, EC 1.1.1.100
   10-methyl-3-oxo-undecanoyl-ACP + proton + Nicotinamide adenine dinucleotide phosphate - reduced ⇌ 10-methyl-3-hydroxy-undecanoyl-ACP + Nicotinamide adenine dinucleotide phosphate  (cytosol)
   Genes: ECTW10119_RS16775 or ECTW10119_RS17740

67. 3-hydroxyacyl-CoA dehydratase (3-hydroxyisobutyryl-CoA), EC 4.2.1.17
   2-Methylprop-2-enoyl-CoA + Water → (S)-3-Hydroxyisobutyryl-CoA  (cytosol)
   Genes: ECTW10119_RS09475 or ECTW10119_RS01140

68. 2-Methylprop-2-enoyl-CoA (2-Methylbut-2-enoyl-CoA), EC 4.2.1.17
   2-methylcrotonoyl-CoA(4-) + Water ⇌ (2S,3S)-3-hydroxy-2-methylbutanoyl-CoA(4-)  (cytosol)
   Genes: ECTW10119_RS01140 or ECTW10119_RS09475

69. 3-hydroxyacyl-CoA dehydrogenase (2-Methylacetoacetyl-CoA), EC 1.1.1.35
   (2S,3S)-3-hydroxy-2-methylbutanoyl-CoA(4-) + Nicotinamide adenine dinucleotide ⇌ 2-methylacetoacetyl-CoA(4-) + proton + Nicotinamide adenine dinucleotide - reduced  (cytosol)
   Genes: unknown gene and (ECTW10119_RS09475 or ECTW10119_RS01140)

70. Fatty-Acid- Coenzyme A Ligase (Tetradecanoate), EC 6.2.1.3
   ATP + Coenzyme A + tetradecanoate (n-C14:0) → AMP + Diphosphate + Tetradecanoyl-CoA (n-C14:0CoA)  (cytosol)
   Genes: ECTW10119_RS13020

71. C160 Fatty Acid Activation, EC 6.2.1.3
   ATP + Coenzyme A + Hexadecanoate (n-C16:0) → AMP + Palmitoyl-CoA (n-C16:0CoA) + Diphosphate  (cytosol)
   Genes: ECTW10119_RS13020

72. Fatty-Acid- Coenzyme A Ligase (Hexadecenoate)
   ATP + Coenzyme A + Hexadecenoate (n-C16:1) ⇌ AMP + Hexadecenoyl-CoA (n-C16:1CoA) + Diphosphate  (cytosol)
   Genes: ECTW10119_RS13020

73. C180 Fatty Acid Activation, EC 6.2.1.3
   ATP + Coenzyme A + octadecanoate (n-C18:0) → AMP + Diphosphate + Stearoyl-CoA (n-C18:0CoA)  (cytosol)
   Genes: ECTW10119_RS13020

74. C181 Fatty Acid Activation, EC 6.2.1.3
   ATP + Coenzyme A + octadecenoate (n-C18:1) → AMP + Octadecenoyl-CoA (n-C18:1CoA) + Diphosphate  (cytosol)
   Genes: ECTW10119_RS13020

75. fatty-acid--CoA ligase (ANTEISO15), EC 6.2.1.3
   ATP + Coenzyme A + Fatty acid (Anteiso-C15:0) ⇌ fa4coa,Anteiso-C15:0 CoA Anteisopentadecanoyl-CoA + AMP + Diphosphate  (cytosol)
   Genes: ECTW10119_RS13020

76. fatty-acid--CoA ligase (ANTEISO17), EC 6.2.1.3
   ATP + Coenzyme A + Fatty acid (Anteiso-C17:0) ⇌ fa12coa,Anteiso-C17:0 CoA Anteisoheptadecanoyl-CoA + AMP + Diphosphate  (cytosol)
   Genes: ECTW10119_RS13020

77. fatty-acid--CoA ligase (ISO14), EC 6.2.1.3
   ATP + Coenzyme A + Fatty acid (Iso-C14:0) ⇌ AMP + fa1coa,Iso-C14:0 CoA Isotetradecanoyl-CoA + Diphosphate  (cytosol)
   Genes: ECTW10119_RS13020

78. fatty-acid--CoA ligase (ISO15), EC 6.2.1.3
   ATP + Coenzyme A + Fatty acid (Iso-C15:0) ⇌ AMP + fa3coa,Iso-C15:0 CoA Isopentadecanoyl-CoA + Diphosphate  (cytosol)
   Genes: ECTW10119_RS13020

79. fatty-acid--CoA ligase (ISO16), EC 6.2.1.3
   ATP + Coenzyme A + Fatty acid (iso-C16:0) ⇌ AMP + fa6coa,Iso-C16:0 CoA Isohexadecanoyl-CoA + Diphosphate  (cytosol)
   Genes: ECTW10119_RS13020

80. fatty-acid--CoA ligase (ISO17), EC 6.2.1.3
   ATP + Coenzyme A + Fatty acid (Iso-C17:0) ⇌ AMP + fa11coa, Iso-C17:0 CoA Isoheptadecanoyl-CoA + Diphosphate  (cytosol)
   Genes: ECTW10119_RS13020

81. 3-hydroxyacyl-CoA dehydrogenase (acetoacetyl-CoA), EC 1.1.1.35
   Acetoacetyl-CoA + proton + Nicotinamide adenine dinucleotide - reduced ⇌ (S)-3-hydroxybutanoyl-CoA(4-) + Nicotinamide adenine dinucleotide  (cytosol)
   Genes: unknown gene and (ECTW10119_RS09475 or ECTW10119_RS01140)

82. 3-hydroxyacyl-CoA dehydratase (3-hydroxybutanoyl-CoA), EC 4.2.1.17
   (S)-3-hydroxybutanoyl-CoA(4-) ⇌ crotonoyl-CoA(4-) + Water  (cytosol)
   Genes: ECTW10119_RS01140 or ECTW10119_RS09475

83. 3-hydroxyacyl-CoA dehydrogenase (3-oxohexanoyl-CoA), EC 1.1.1.35
   3-Oxohexanoyl-CoA + proton + Nicotinamide adenine dinucleotide - reduced ⇌ (S)-3-Hydroxyhexanoyl-CoA + Nicotinamide adenine dinucleotide  (cytosol)
   Genes: (ECTW10119_RS09475 or ECTW10119_RS01140) and unknown gene

84. 3-hydroxyacyl-CoA dehydrogenase (3-oxooctanoyl-CoA), EC 1.1.1.35
   3-Oxooctanoyl-CoA + proton + Nicotinamide adenine dinucleotide - reduced ⇌ (S)-3-Hydroxyoctanoyl-CoA + Nicotinamide adenine dinucleotide  (cytosol)
   Genes: unknown gene and (ECTW10119_RS09475 or ECTW10119_RS01140)

85. 3-hydroxyacyl-CoA dehydratase (3-hydroxyoctanoyl-CoA), EC 4.2.1.17
   (S)-3-Hydroxyoctanoyl-CoA ⇌ Water + trans-Oct-2-enoyl-CoA  (cytosol)
   Genes: ECTW10119_RS01140 or ECTW10119_RS09475

86. 3-hydroxyacyl-CoA dehydrogenase (3-oxodecanoyl-CoA), EC 1.1.1.35
   3-Oxodecanoyl-CoA + proton + Nicotinamide adenine dinucleotide - reduced ⇌ (S)-3-Hydroxydecanoyl-CoA + Nicotinamide adenine dinucleotide  (cytosol)
   Genes: (ECTW10119_RS01140 or ECTW10119_RS09475) and unknown gene

87. 3-hydroxyacyl-CoA dehydratase (3-hydroxydecanoyl-CoA), EC 4.2.1.17
   (S)-3-Hydroxydecanoyl-CoA ⇌ trans-Dec-2-enoyl-CoA + Water  (cytosol)
   Genes: ECTW10119_RS09475 or ECTW10119_RS01140

88. 3-hydroxyacyl-CoA dehydrogenase (3-oxododecanoyl-CoA), EC 1.1.1.35
   3-Oxododecanoyl-CoA + proton + Nicotinamide adenine dinucleotide - reduced ⇌ (S)-3-Hydroxydodecanoyl-CoA + Nicotinamide adenine dinucleotide  (cytosol)
   Genes: unknown gene and (ECTW10119_RS01140 or ECTW10119_RS09475)

89. 3-hydroxyacyl-CoA dehydratase (3-hydroxydodecanoyl-CoA), EC 4.2.1.17
   (S)-3-Hydroxydodecanoyl-CoA ⇌ trans-Dodec-2-enoyl-CoA + Water  (cytosol)
   Genes: ECTW10119_RS09475 or ECTW10119_RS01140

90. 3-hydroxyacyl-CoA dehydrogenase (3-oxotetradecanoyl-CoA), EC 1.1.1.35
   3-Oxotetradecanoyl-CoA + proton + Nicotinamide adenine dinucleotide - reduced ⇌ (S)-3-Hydroxytetradecanoyl-CoA + Nicotinamide adenine dinucleotide  (cytosol)
   Genes: (ECTW10119_RS09475 or ECTW10119_RS01140) and unknown gene

91. 3-hydroxyacyl-CoA dehydratase (3-hydroxytetradecanoyl-CoA), EC 4.2.1.17
   (S)-3-Hydroxytetradecanoyl-CoA ⇌ Water + trans-Tetradec-2-enoyl-CoA  (cytosol)
   Genes: ECTW10119_RS01140 or ECTW10119_RS09475

92. 3-hydroxyacyl-CoA dehydrogenase (3-oxohexadecanoyl-CoA), EC 1.1.1.35
   3-oxopalmitoyl-CoA(4-) + proton + Nicotinamide adenine dinucleotide - reduced ⇌ (S)-3-Hydroxyhexadecanoyl-CoA + Nicotinamide adenine dinucleotide  (cytosol)
   Genes: (ECTW10119_RS01140 or ECTW10119_RS09475) and unknown gene

93. 3-hydroxyacyl-CoA dehydratase (3-hydroxyhexadecanoyl-CoA), EC 4.2.1.17
   (S)-3-Hydroxyhexadecanoyl-CoA ⇌ Water + trans-Hexadec-2-enoyl-CoA  (cytosol)
   Genes: ECTW10119_RS09475 or ECTW10119_RS01140

94. 3-hydroxyadipyl-CoA dehydrogenase (NADH), EC 1.1.1.35
   (3S)-3-Hydroxyadipyl-CoA + Nicotinamide adenine dinucleotide → proton + Nicotinamide adenine dinucleotide - reduced + 3-Oxoadipyl-CoA  (cytosol)
   Genes: unknown gene and (ECTW10119_RS09475 or ECTW10119_RS01140)

95. beta-ketoacyl-ACP synthase, EC 2.3.1.41
   Acetyl-ACP + proton + Malonyl-[acyl-carrier protein] → acyl carrier protein + Acetoacetyl-ACP + Carbon dioxide  (cytosol)
   Genes: ((ECTW10119_RS16765 or ECTW10119_RS17720 or ECTW10119_RS17715) and ECTW10119_RS16785) or ECTW10119_RS09555

96. 3-oxoacyl-[acyl-carrier-protein] reductase (n-C4:0), EC 1.1.1.100
   Acetoacetyl-ACP + proton + Nicotinamide adenine dinucleotide phosphate - reduced ⇌ (3R)-3-Hydroxyacyl-[acyl-carrier protein] + Nicotinamide adenine dinucleotide phosphate  (cytosol)
   Genes: ECTW10119_RS17740 or ECTW10119_RS16775

97. 3-hydroxyacyl-[acyl-carrier-protein] dehydratase (n-C4:0), EC 4.2.1.59
   (3R)-3-Hydroxyacyl-[acyl-carrier protein] → But-2-enoyl-[acyl-carrier protein] + Water  (cytosol)

98. enoyl-[acyl-carrier-protein] reductase (NADH) (n-C4:0), EC 1.3.1.9
   But-2-enoyl-[acyl-carrier protein] + proton + Nicotinamide adenine dinucleotide - reduced → Butyryl-ACP (n-C4:0ACP) + Nicotinamide adenine dinucleotide  (cytosol)
   Genes: ECTW10119_RS15065

99. 3-oxoacyl-[acyl-carrier-protein] synthase (n-C6:0), EC 2.3.1.41
   Butyryl-ACP (n-C4:0ACP) + proton + Malonyl-[acyl-carrier protein] → 3-Oxohexanoyl-[acyl-carrier protein] + acyl carrier protein + Carbon dioxide  (cytosol)
   Genes: (ECTW10119_RS16785 and (ECTW10119_RS16765 or ECTW10119_RS17720 or ECTW10119_RS17715)) or ECTW10119_RS09555

100. 3-oxoacyl-[acyl-carrier-protein] reductase (n-C6:0), EC 1.1.1.100
   3-Oxohexanoyl-[acyl-carrier protein] + proton + Nicotinamide adenine dinucleotide phosphate - reduced ⇌ (R)-3-Hydroxyhexanoyl-[acyl-carrier protein] + Nicotinamide adenine dinucleotide phosphate  (cytosol)
   Genes: ECTW10119_RS17740 or ECTW10119_RS16775

101. 3-hydroxyacyl-[acyl-carrier-protein] dehydratase (n-C6:0), EC 4.2.1.59
   (R)-3-Hydroxyhexanoyl-[acyl-carrier protein] → Water + trans-Hex-2-enoyl-[acyl-carrier protein]  (cytosol)

102. enoyl-[acyl-carrier-protein] reductase (NADH) (n-C6:0), EC 1.3.1.9
   proton + Nicotinamide adenine dinucleotide - reduced + trans-Hex-2-enoyl-[acyl-carrier protein] → Hexanoyl-ACP (n-C6:0ACP) + Nicotinamide adenine dinucleotide  (cytosol)
   Genes: ECTW10119_RS15065

103. 3-oxoacyl-[acyl-carrier-protein] synthase (n-C8:0), EC 2.3.1.41
   proton + Hexanoyl-ACP (n-C6:0ACP) + Malonyl-[acyl-carrier protein] → 3-Oxooctanoyl-[acyl-carrier protein] + acyl carrier protein + Carbon dioxide  (cytosol)
   Genes: (ECTW10119_RS16785 and (ECTW10119_RS17715 or ECTW10119_RS17720 or ECTW10119_RS16765)) or ECTW10119_RS09555

104. 3-oxoacyl-[acyl-carrier-protein] reductase (n-C8:0), EC 1.1.1.100
   3-Oxooctanoyl-[acyl-carrier protein] + proton + Nicotinamide adenine dinucleotide phosphate - reduced ⇌ (R)-3-Hydroxyoctanoyl-[acyl-carrier protein] + Nicotinamide adenine dinucleotide phosphate  (cytosol)
   Genes: ECTW10119_RS16775 or ECTW10119_RS17740

105. 3-hydroxyacyl-[acyl-carrier-protein] dehydratase (n-C8:0), EC 4.2.1.59
   (R)-3-Hydroxyoctanoyl-[acyl-carrier protein] → Water + trans-Oct-2-enoyl-[acyl-carrier protein]  (cytosol)

106. enoyl-[acyl-carrier-protein] reductase (NADH) (n-C8:0), EC 1.3.1.9
   proton + Nicotinamide adenine dinucleotide - reduced + trans-Oct-2-enoyl-[acyl-carrier protein] → Nicotinamide adenine dinucleotide + Octanoyl-ACP (n-C8:0ACP)  (cytosol)
   Genes: ECTW10119_RS15065

107. 3-oxoacyl-[acyl-carrier-protein] synthase (n-C10:0), EC 2.3.1.41
   proton + Malonyl-[acyl-carrier protein] + Octanoyl-ACP (n-C8:0ACP) → 3-Oxodecanoyl-[acyl-carrier protein] + acyl carrier protein + Carbon dioxide  (cytosol)
   Genes: ((ECTW10119_RS16765 or ECTW10119_RS17715 or ECTW10119_RS17720) and ECTW10119_RS16785) or ECTW10119_RS09555

108. 3-oxoacyl-[acyl-carrier-protein] reductase (n-C10:0), EC 1.1.1.100
   3-Oxodecanoyl-[acyl-carrier protein] + proton + Nicotinamide adenine dinucleotide phosphate - reduced ⇌ (R)-3-Hydroxydecanoyl-[acyl-carrier protein] + Nicotinamide adenine dinucleotide phosphate  (cytosol)
   Genes: ECTW10119_RS17740 or ECTW10119_RS16775

109. 3-hydroxyacyl-[acyl-carrier-protein] dehydratase (n-C10:0), EC 4.2.1.59
   (R)-3-Hydroxydecanoyl-[acyl-carrier protein] → Water + trans-Dec-2-enoyl-[acyl-carrier protein]  (cytosol)

110. enoyl-[acyl-carrier-protein] reductase (NADH) (n-C10:0), EC 1.3.1.9
   proton + Nicotinamide adenine dinucleotide - reduced + trans-Dec-2-enoyl-[acyl-carrier protein] → Decanoyl-ACP (n-C10:0ACP) + Nicotinamide adenine dinucleotide  (cytosol)
   Genes: ECTW10119_RS15065

111. 3-oxoacyl-[acyl-carrier-protein] synthase (n-C12:0), EC 2.3.1.41
   Decanoyl-ACP (n-C10:0ACP) + proton + Malonyl-[acyl-carrier protein] → 3-Oxododecanoyl-[acyl-carrier protein] + acyl carrier protein + Carbon dioxide  (cytosol)
   Genes: ((ECTW10119_RS17715 or ECTW10119_RS17720 or ECTW10119_RS16765) and ECTW10119_RS16785) or ECTW10119_RS09555

112. 3-oxoacyl-[acyl-carrier-protein] reductase (n-C12:0), EC 1.1.1.100
   3-Oxododecanoyl-[acyl-carrier protein] + proton + Nicotinamide adenine dinucleotide phosphate - reduced ⇌ (R)-3-Hydroxydodecanoyl-[acyl-carrier protein] + Nicotinamide adenine dinucleotide phosphate  (cytosol)
   Genes: ECTW10119_RS16775 or ECTW10119_RS17740

113. 3-hydroxyacyl-[acyl-carrier-protein] dehydratase (n-C12:0), EC 4.2.1.59
   (R)-3-Hydroxydodecanoyl-[acyl-carrier protein] → Water + trans-Dodec-2-enoyl-[acyl-carrier protein]  (cytosol)

114. enoyl-[acyl-carrier-protein] reductase (NADH) (n-C12:0), EC 1.3.1.9
   proton + Nicotinamide adenine dinucleotide - reduced + trans-Dodec-2-enoyl-[acyl-carrier protein] → Dodecanoyl-ACP (n-C12:0ACP) + Nicotinamide adenine dinucleotide  (cytosol)
   Genes: ECTW10119_RS15065

115. 3-oxoacyl-[acyl-carrier-protein] synthase (n-C14:0), EC 2.3.1.41
   Dodecanoyl-ACP (n-C12:0ACP) + proton + Malonyl-[acyl-carrier protein] → 3-Oxotetradecanoyl-[acyl-carrier protein] + acyl carrier protein + Carbon dioxide  (cytosol)
   Genes: ((ECTW10119_RS17720 or ECTW10119_RS17715 or ECTW10119_RS16765) and ECTW10119_RS16785) or ECTW10119_RS09555

116. 3-oxoacyl-[acyl-carrier-protein] reductase (n-C14:0), EC 1.1.1.100
   3-Oxotetradecanoyl-[acyl-carrier protein] + proton + Nicotinamide adenine dinucleotide phosphate - reduced ⇌ (R)-3-Hydroxytetradecanoyl-[acyl-carrier protein] + Nicotinamide adenine dinucleotide phosphate  (cytosol)
   Genes: ECTW10119_RS17740 or ECTW10119_RS16775

117. 3-hydroxyacyl-[acyl-carrier-protein] dehydratase (n-C14:0), EC 4.2.1.59
   (R)-3-Hydroxytetradecanoyl-[acyl-carrier protein] → Water + trans-Tetradec-2-enoyl-[acyl-carrier protein]  (cytosol)

118. enoyl-[acyl-carrier-protein] reductase (NADH) (n-C14:0), EC 1.3.1.9
   proton + Nicotinamide adenine dinucleotide - reduced + trans-Tetradec-2-enoyl-[acyl-carrier protein] → Myristoyl-ACP (n-C14:0ACP) + Nicotinamide adenine dinucleotide  (cytosol)
   Genes: ECTW10119_RS15065

119. 3-oxoacyl-[acyl-carrier-protein] synthase (n-C16:0), EC 2.3.1.41
   proton + Malonyl-[acyl-carrier protein] + Myristoyl-ACP (n-C14:0ACP) → 3-Oxohexadecanoyl-[acyl-carrier protein] + acyl carrier protein + Carbon dioxide  (cytosol)
   Genes: (ECTW10119_RS16785 and (ECTW10119_RS16765 or ECTW10119_RS17715 or ECTW10119_RS17720)) or ECTW10119_RS09555

120. 3-oxoacyl-[acyl-carrier-protein] reductase (n-C16:0), EC 1.1.1.100
   3-Oxohexadecanoyl-[acyl-carrier protein] + proton + Nicotinamide adenine dinucleotide phosphate - reduced ⇌ R-3-hydroxypalmitoyl-[acyl-carrier protein] + Nicotinamide adenine dinucleotide phosphate  (cytosol)
   Genes: ECTW10119_RS16775 or ECTW10119_RS17740

121. 3-hydroxyacyl-[acyl-carrier-protein] dehydratase (n-C16:0), EC 4.2.1.59
   R-3-hydroxypalmitoyl-[acyl-carrier protein] → Water + trans-Hexadec-2-enoyl-[acyl-carrier protein]  (cytosol)

122. enoyl-[acyl-carrier-protein] reductase (NADH) (n-C16:0), EC 1.3.1.9
   proton + Nicotinamide adenine dinucleotide - reduced + trans-Hexadec-2-enoyl-[acyl-carrier protein] → Nicotinamide adenine dinucleotide + Palmitoyl-ACP (n-C16:0ACP)  (cytosol)
   Genes: ECTW10119_RS15065

123. 3-oxoacyl-[acyl-carrier-protein] synthase (n-C18:0), EC 2.3.1.41
   proton + Malonyl-[acyl-carrier protein] + Palmitoyl-ACP (n-C16:0ACP) → 3-Oxooctadecanoyl-[acyl-carrier protein] + acyl carrier protein + Carbon dioxide  (cytosol)
   Genes: (ECTW10119_RS16765 or ECTW10119_RS17715 or ECTW10119_RS17720) and ECTW10119_RS16785

124. 3-oxoacyl-[acyl-carrier-protein] reductase (n-C18:0), EC 1.1.1.100
   3-Oxooctadecanoyl-[acyl-carrier protein] + proton + Nicotinamide adenine dinucleotide phosphate - reduced ⇌ (R)-3-Hydroxyoctadecanoyl-[acyl-carrier protein] + Nicotinamide adenine dinucleotide phosphate  (cytosol)
   Genes: ECTW10119_RS16775 or ECTW10119_RS17740

125. 3-hydroxyacyl-[acyl-carrier-protein] dehydratase (n-C18:0), EC 4.2.1.59
   (R)-3-Hydroxyoctadecanoyl-[acyl-carrier protein] → Water + trans-octadec-2-enoyl-[acyl-carrier protein]  (cytosol)

126. enoyl-[acyl-carrier-protein] reductase (NADH) (n-C18:0), EC 1.3.1.9
   proton + Nicotinamide adenine dinucleotide - reduced + trans-octadec-2-enoyl-[acyl-carrier protein] → Nicotinamide adenine dinucleotide + Octadecanoyl-ACP (n-C18:0ACP)  (cytosol)
   Genes: ECTW10119_RS15065